SRR9222209.asm1 (Gibbons-Lab/2021_microbiome_course_data): Cofactor and Prosthetic Group Metabolism
Organism: an organism or community that the file does not name
11 reactions and 11 genes.
The model file names no subsystems; reactions are grouped by the subsystem or pathway that their identifiers have in BiGG, VMH, KEGG or MetaCyc, so a group may be only a fragment of its pathway.

1. 4-(cytidine 5'-diphospho)-2-C-methyl-D-erythritol kinase
   4-(cytidine 5'-diphospho)-2-C-methyl-D-erythritol + ATP -> 2-phospho-4-(cytidine 5'-diphospho)-2-C-methyl-D-erythritol + ADP + H+  (cytosol)
   Genes: k141_119_16

2. ATP:GTP 3'-diphosphotransferase, EC 2.7.6.5
   ATP + GTP -> AMP + Guanosine 3'-diphosphate 5'-triphosphate + H+  (cytosol)
   Genes: k141_25_6 or k141_29_4

3. Nucleotide phosphatase
   Nicotinate D-ribonucleoside + Phosphate <-> Nicotinate + Alpha-D-Ribose 1-phosphate + H+  (cytosol)
   Genes: k141_54_19

4. Purine-nucleoside phosphorylase
   Phosphate + N Ribosylnicotinamide <-> Nicotinamide + Alpha-D-Ribose 1-phosphate + H+  (cytosol)
   Genes: k141_54_19

5. Staphyloferrin A Mediated Iron Acquisition
   Fe2+ + Staphyloferrin A <-> Iron bound extracellular staphyloferrin A  (extracellular space)
   Genes: k141_75_25

6. Staphyloferrin B Mediated Iron Acquisition
   Fe2+ + Staphyloferrin B <-> Iron bound extracellular staphyloferrin B  (extracellular space)
   Genes: k141_75_25

7. Hydrogen peroxide reductase (thioredoxin), EC 1.11.1.15, 1.11.1.16
   Hydrogen peroxide + Reduced thioredoxin -> 2 H2O + Oxidized thioredoxin  (cytosol)
   Genes: k141_109_17 or k141_123_46 or (k141_109_17 and k141_123_45)

8. Thiazole phosphate synthesis
   ATP + L-Cysteine + 1-deoxy-D-xylulose 5-phosphate + L-Tyrosine -> 4-Hydroxy-benzyl alcohol + 4-Methyl-5-(2-phosphoethyl)-thiazole + L-Alanine + AMP + CO2 + H2O + Diphosphate + H+  (cytosol)
   Genes: k141_28_67

9. Uroporphyrinogen methyltransferase
   2 S-Adenosyl-L-methionine + Uroporphyrinogen III -> 2 S-Adenosyl-L-homocysteine + Dihydrosirohydrochlorin + H+  (cytosol)
   Genes: k141_75_23

10. GcvH-L complex ADP ribosylation
   N-Lipoyl gcvh-L protein + NAD+ -> N-Lipoyl ADP-ribose gcvh-L protein + Nicotinamide  (cytosol)
   Genes: k141_102_21

11. GcvH-L complex reverse ADP ribosylation
   N-Lipoyl ADP-ribose gcvh-L protein + H2O -> ADPribose + N-Lipoyl gcvh-L protein + H+  (cytosol)

Genes: k141_119_16, k141_102_21, k141_25_6, k141_29_4, k141_54_19, k141_75_25, k141_109_17, k141_123_46, k141_123_45, k141_28_67, k141_75_23